AGORA 1.03 Lactobacillus crispatus 125-2-CHN: Thiamine metabolism
Organism: Lactobacillus crispatus 125-2-CHN
4 reactions and 4 genes.

- 4-Amino-5-hydroxymethyl-2-methylpyrimidine + ATP → 4-Amino-2-methyl-5-phosphomethylpyrimidine + ADP + H+ in the cytosol. hydroxymethylpyrimidine kinase (ATP) (EC 2.7.1.49), encoded by 575595.3.peg.1151.
- 4-Amino-2-methyl-5-phosphomethylpyrimidine + ATP → 2-Methyl-4-amino-5-hydroxymethylpyrimidine diphosphate + ADP in the cytosol. phosphomethylpyrimidine kinase (EC 2.7.4.7), encoded by 575595.3.peg.1151.
- ATP + L-cysteine + 1-deoxy-D-xylulose 5-phosphate + L-tyrosine → 4-Hydroxy-benzyl alcohol + 4-Methyl-5-(2-phosphoethyl)-thiazole + L-alanine + AMP + CO2 + H2O + H+ + Diphosphate in the cytosol. thiazole phosphate synthesis, encoded by 575595.3.peg.921 or 575595.3.peg.962.
- ATP + Thiamin → AMP + H+ + Thiamine diphosphate in the cytosol. Thiamin Pyrophosphokinase (Ec 2.7.6.2), encoded by 575595.3.peg.544.